One subsystem of GCF_000154205.1_ASM15420v1_genomic (zimmmermann-kogadeeva-group/GEMsembler), a genome-scale metabolic model of an organism or community that the file does not name: 4 reactions and 1 gene.

1. 2-alpha-D-glucosyl-D-glucose:phosphate beta-D-glucosyltransferase, EC 2.4.1.230
   Phosphate + 2-alpha-D-Glucosyl-D-glucose → D-Glucose + beta-D-Glucose 1-phosphate  (cytosol)
   Genes: NZ_DS362240.1_110267_107970

2. beta-D-Glucose 1-phosphate 1,6-phosphomutase, EC 5.4.2.6
   beta-D-Glucose 1-phosphate ⇌ beta-D-Glucose 6-phosphate  (cytosol)

3. 2-alpha-D-glucosyl-D-glucose:phosphate beta-D-glucosyltransferase, EC 2.4.1.230
   Phosphate + 2-alpha-D-Glucosyl-D-glucose → beta-D-Glucose + beta-D-Glucose 1-phosphate  (cytosol)
   Genes: NZ_DS362240.1_110267_107970

4. 2-alpha-D-glucosyl-D-glucose:phosphate beta-D-glucosyltransferase, EC 2.4.1.230
   Phosphate + 2-alpha-D-Glucosyl-D-glucose → beta-D-Glucose 1-phosphate + ALPHA-D-GLUCOSE  (cytosol)
   Genes: NZ_DS362240.1_110267_107970

Subsystem: kojibiose degradation